GCA_900537995.1 (dienerlab/2026_strain_course): TCA cycle VIII (Chlamydia)
Organism: an organism or community that the file does not name
7 reactions and 5 genes.

- 2-Oxoglutarate + L-Aspartate <-> L-Glutamate + Oxaloacetate in the cytosol. L-Aspartate:2-oxoglutarate aminotransferase (EC 2.6.1.1, 2.6.1.57, 2.6.1.27), encoded by LR027880_1_1170 or LR027880_1_3158 or LR027880_1_3171 or LR027880_1_3347 or LR027880_1_3882. KEGG R00355; MetaNetX MNXR96079.
- 2-Oxoglutarate + L-Phenylalanine <-> L-Glutamate + Phenylpyruvate in the cytosol. L-Phenylalanine:2-oxoglutarate aminotransferase (EC 2.6.1.1, 2.6.1.57, 2.6.1.27), encoded by LR027880_1_1170 or LR027880_1_3158 or LR027880_1_3171 or LR027880_1_3347 or LR027880_1_3882. MetaNetX MNXR102631.
- 2-Oxoglutarate + L-Tyrosine <-> L-Glutamate + p-hydroxyphenylpyruvate in the cytosol. L-Tyrosine:2-oxoglutarate aminotransferase (EC 2.6.1.1, 2.6.1.57, 2.6.1.27), encoded by LR027880_1_1170 or LR027880_1_3158 or LR027880_1_3171 or LR027880_1_3347 or LR027880_1_3882. KEGG R00734; MetaNetX MNXR105000.
- 2-Oxoglutarate + L-Cysteine <-> L-Glutamate + Mercaptopyruvate in the cytosol. L-Cysteine:2-oxoglutarate aminotransferase (EC 2.6.1.1, 2.6.1.57, 2.6.1.27), encoded by LR027880_1_1170 or LR027880_1_3158 or LR027880_1_3171 or LR027880_1_3347 or LR027880_1_3882. KEGG R00895, R00896; MetaNetX MNXR96990.
- 2-Oxoglutarate + L-Cysteate <-> L-Glutamate + 3-Sulfopyruvate in the cytosol. L-Cysteate:2-oxoglutarate aminotransferase (EC 2.6.1.1, 2.6.1.57, 2.6.1.27), encoded by LR027880_1_1170 or LR027880_1_3158 or LR027880_1_3171 or LR027880_1_3347 or LR027880_1_3882. KEGG R02433; MetaNetX MNXR95161.
- 2-Oxoglutarate + 3-Sulfinoalanine <-> L-Glutamate + 3-Sulfinopyruvate in the cytosol. 3-Sulfino-L-alanine:2-oxoglutarate aminotransferase (EC 2.6.1.1, 2.6.1.57, 2.6.1.27), encoded by LR027880_1_1170 or LR027880_1_3158 or LR027880_1_3171 or LR027880_1_3347 or LR027880_1_3882. KEGG R02619; MetaNetX MNXR107620.
- 2-Oxoglutarate + (2S,4R)-2-amino-4-hydroxypentanedioate <-> L-Glutamate + (2R)-2-hydroxy-4-oxopentanedioate in the cytosol. L-erythro-4-Hydroxyglutamate:2-oxoglutarate aminotransferase (EC 2.6.1.1, 2.6.1.57, 2.6.1.27), encoded by LR027880_1_1170 or LR027880_1_3158 or LR027880_1_3171 or LR027880_1_3347 or LR027880_1_3882.

Genes: LR027880_1_1170, LR027880_1_3158, LR027880_1_3171, LR027880_1_3347, LR027880_1_3882